SRR9221957.asm1 (Gibbons-Lab/2021_microbiome_course_data), a genome-scale metabolic model of an organism or community that the file does not name: subsystems with one or two reactions
The model file names no subsystems; reactions are grouped by the subsystem or pathway that their identifiers have in BiGG, VMH, KEGG or MetaCyc, so a group may be only a fragment of its pathway.

1 2 Propanediol Catabolism
1. R Propane 1 2 diol dehydratase (12PPDRDH)
   (R)-Propane-1,2-diol -> H2O + Propanal  (cytosol)

Alternate Carbon
1. 1,3-propanediol dehydrogenase (13PPDH2_1)
   H+ + L-Lactaldehyde + NADPH <-> 1,3-Propanediol + NADP+  (cytosol)
   Genes: k79_133_81

Alanine, aspartate and glutamate metabolism
1. 3-Aminopropanoate 2-oxoglutarate aminotransferase (3A2OA)
   2-Oxoglutarate + Beta-Alanine <-> L-Glutamate + Malonate semialdehyde  (cytosol)
   Genes: k79_113_17 or k79_43_2
2. Aspartate 4-decarboxylase (ASP4DC), EC 4.1.1.12
   L-Aspartate + H+ -> L-Alanine + CO2  (cytosol)
   Genes: k79_102_17

Aromatic Acid Breakdown
1. Aldehyde dehydrogenase  4 hydroxyphenylacetaldehyde  NAD (4HALDD), EC 1.2.1.53
   4-Hydroxyphenylacetaldehyde + H2O + NAD+ <-> 4-Hydroxyphenylacetate + 2 H+ + NADH  (cytosol)
   Genes: k79_112_27

Cofactor and Prosthetic Group Biosynthesis, Thiamine Metabolism
1. 4 hydroxy benzyl alcohol dehydrogenase (4HBADH)
   4-Hydroxy-benzyl alcohol + NAD+ <-> 4-Hydroxybenzaldehyde + H+ + NADH  (cytosol)

Aminosugars metabolism
1. Phosphoacetylglucosamine mutase (ACGAMPM), EC 5.4.2.3
   N-Acetyl-D-glucosamine 6-phosphate <-> N-Acetyl-D-glucosamine 1-phosphate  (cytosol)
   Genes: k79_91_43

Fatty Acid Degradation
1. Acyl-CoA dehydrogenase (octanoyl-CoA) (ACOAD3), EC 1.3.99.3
   NAD+ + Octanoyl-CoA (n-C8:0CoA) <-> H+ + NADH + Trans-Oct-2-enoyl-CoA  (cytosol)
2. Fatty acid  CoA ligase  tetradecanoate (FACOAL140)
   ATP + CoA + Tetradecanoate (n-C14:0) -> AMP + Diphosphate + Tetradecanoyl-CoA (n-C14:0CoA)  (cytosol)
   Genes: k79_63_63

Vitamins & Cofactor Biosynthesis
1. MNXR85327 (ADOCBIAH), EC 3.5.1.90
   Adenosyl cobinamide + H2O <-> Adenosyl-cobyric acid + 1-Aminopropan-2-ol  (cytosol)

aminophosphonate metabolism
1. 2 aminoethylphosphonate pyruvate transaminase (AEPPYRTA), EC 2.6.1.37
   2-Aminoethylphosphonate + Pyruvate -> Phosphonoacetaldehyde + L-Alanine + H+  (cytosol)

Coenzymes and prosthetic groups
1. 4 amino 5 hydroxymethyl 2 methylpyrimidine synthetase (AHMMPS_1)
   5-amino-1-(5-phospho-D-ribosyl)imidazole + H2O -> 4-Amino-5-hydroxymethyl-2-methylpyrimidine + Glycolaldehyde + 0.5 O2 + Phosphate  (cytosol)
   Genes: k79_130_15

IMP Biosynthesis
1. Phosphoribosylaminoimidazole carboxylase (AIRCr), EC 4.1.1.21
   5-amino-1-(5-phospho-D-ribosyl)imidazole + CO2 <-> 5-amino-1-(5-phospho-D-ribosyl)imidazole-4-carboxylate + H+  (cytosol)
   Genes: k79_13_10 or k79_13_11 or (k79_13_10 and k79_13_11)

Glycerolipid metabolism
1. Alcohol dehydrogenase  glycerol  NADP (ALCD19y), EC 1.1.1.2, 1.1.1.21, 1.1.1.372, 1.1.1.72
   D-Glyceraldehyde + H+ + NADPH <-> Glycerol + NADP+  (cytosol)
   Genes: k79_160_19 or k79_163_6 or k79_70_22 or k79_77_32
2. D-Glyceraldehyde dehydrogenase (GLYALDDr), EC 1.2.1.3
   D-Glyceraldehyde + H2O + NAD+ -> (R)-Glycerate + 2 H+ + NADH  (cytosol)
   Genes: k79_112_27

Tryptophan metabolism
1. Aldehyde dehydrogenase (indole-3-acetaldehyde, NAD) (ALDD20x), EC 1.2.1.3
   H2O + Indole 3 acetaldehyde + NAD+ -> 2 H+ + Indole 3 acetate + NADH  (cytosol)
   Genes: k79_112_27
2. Tryptophan transaminase (TRPTA), EC 2.6.1.27
   2-Oxoglutarate + L-Tryptophan <-> L-Glutamate + Indolepyruvate  (cytosol)
   Genes: k79_153_39 or k79_56_48 or k79_62_20

Lysine degradation
1. ALDH_1
   H2O + (S)-Methylmalonate semialdehyde + NAD+ <-> 2 H+ + Methylmalonate + NADH  (cytosol)

Ubiquinone and other terpenoid-quinone biosynthesis
1. AMMQLT8_2
   2-Demethylmenaquinol 8 + S-Adenosyl-L-methionine -> S-Adenosyl-L-homocysteine + 3 H+ + Menaquinone 8  (cytosol)
2. R05611 (OPP)
   All-trans-Heptaprenyl diphosphate + Isopentenyl diphosphate -> All-trans-Octaprenyl diphosphate + Diphosphate  (cytosol)
   Genes: k79_130_18 or k79_13_36

Cofactor and Prosthetic Group Biosynthesis, Pantothenate and CoA Biosynthesis
1. ATP:pantetheine-4'-phosphate adenylyltransferase (APPAT), EC 2.7.7.3
   ATP + H+ + Pantetheine 4'-phosphate -> Dephospho-CoA + Diphosphate  (cytosol)
   Genes: k79_112_13

Pentose and glucuronate interconversions
1. Arabinose reductase (ARABR), EC 1.1.1.2, 1.1.1.21
   L-Arabinose + H+ + NADPH -> L Arabinitol + NADP+  (cytosol)
   Genes: k79_160_19 or k79_163_9

Urea cycle/amino group metabolism
1. Arginase (ARGN), EC 3.5.3.1
   L-Arginine + H2O -> Ornithine + Urea  (cytosol)
   Genes: k79_93_9

Cell Envelope Biosynthesis, Cellulose Metabolism
1. Beta glucosidase  periplasmic (BGLApp)
   Cellobiose + H2O -> 2 D-Glucose  (periplasm)
   Genes: k79_24_5

ROS Detoxification
1. Catalase (CAT), EC 1.11.1.21, 1.11.1.6
   2 Hydrogen peroxide -> 2 H2O + O2  (cytosol)
   Genes: k79_55_2
2. Superoxide dismutase (SPODM), EC 1.15.1.1
   2 H+ + 2 Superoxide anion -> Hydrogen peroxide + O2  (cytosol)
   Genes: k79_66_58

Other function
1. Choline dehydrogenase  FAD dependent (CHOLD2), EC 1.1.99.1
   Choline + FAD -> Betaine aldehyde + FADH2  (cytosol)
   Genes: k79_70_22

Carbon metabolism
1. MNXR26399 (COCO2)
   Carbon monoxide + 2 Oxidized ferredoxin + H2O <-> CO2 + 2 Reduced ferredoxin + 2 H+  (cytosol)

One carbon pool by folate
1. Dihydrofolate reductase (NAD+) (DHFR2i), EC 1.5.1.3
   7,8-Dihydrofolate + H+ + NADH -> NAD+ + 5,6,7,8-Tetrahydrofolate  (cytosol)
   Genes: k79_79_44 or k79_79_45
2. FGFT_1
   N1-(5-Phospho-D-ribosyl)glycinamide + H2O + 5,10-Methenyltetrahydrofolate -> N2-Formyl-N1-(5-phospho-D-ribosyl)glycinamide + 2 H+ + 5,6,7,8-Tetrahydrofolate  (cytosol)
   Genes: k79_13_5

Pyrimidine Biosynthesis
1. Dihydoorotic acid dehydrogenase (DHORD_NAD), EC 1.3.1.14
   NADH + Orotate + H+ -> (S)-Dihydroorotate + NAD+  (cytosol)
   Genes: k79_57_41

Methionine Salvage
1. Enolase-phosphatase E1 (ENOPH), EC 3.1.3.77
   2,3-diketo-5-methylthio-1-phosphopentane + H2O -> 1,2-Dihydroxy-5-(methylthio)pent-1-en-3-one + Phosphate  (cytosol)

Methane metabolism
1. Formate dehydrogenase (FDH), EC 1.2.1.2
   Formate + NAD+ -> CO2 + NADH  (cytosol)
   Genes: k79_128_3 or k79_133_86 or k79_74_10 or k79_79_91

Phosphate and sulfur
1. FMN dependent monooxygenase  hexanesulfonate (FDMO3_1)
   Flavin mononucleotide reduced C17H21N4O9P + Hexanesulfonate + O2 -> FMN C17H19N4O9P + H2O + H+ + Hexanal + Sulfite  (cytosol)
2. FMN dependent monooxygenase  taurine (FDMO4_1)
   Flavin mononucleotide reduced C17H21N4O9P + O2 + Taurine -> Aminoacetaldehyde C2H5NO + FMN C17H19N4O9P + H2O + H+ + Sulfite  (cytosol)

Cholesterol metabolism
1. Farnesyltranstransferase (FRTT), EC 2.5.1.29
   Farnesyl diphosphate + Isopentenyl diphosphate -> Geranylgeranyl diphosphate + Diphosphate  (cytosol)
   Genes: k79_130_18 or k79_13_36 or k79_14_35 or k79_158_14

Glucan Metabolism
1. Glucan hydrolysis by beta-1,4- and beta-1,3 glucosidase (GLS)
   Beta-1,3/1,4-glucan (Barley, n=4, Glc beta1->3,4 Glc) + 3 H2O -> 4 D-Glucose  (cytosol)
   Genes: k79_24_5
2. Glucan hydrolysis by beta-1,4- and beta-1,3 glucosidase (GLS2)
   Beta-1,3/1,4-glucan (Barley, n=6, Glc beta1->3,4 Glc) + 5 H2O -> 6 D-Glucose  (cytosol)
   Genes: k79_24_5

Glyoxylate Metabolism
1. Glycerate kinase (GLYCK), EC 2.7.1.31
   ATP + (R)-Glycerate -> 3-Phospho-D-glycerate + ADP + H+  (cytosol)
   Genes: k79_4_6
2. Glycolate dehydrogenase (NAD) (GLYCLTDx), EC 1.1.1.26, 1.1.1.29, 1.1.1.79
   Glyoxylate + H+ + NADH -> Glycolate + NAD+  (cytosol)
   Genes: k79_130_26

Glutathione metabolism
1. Glutathione peroxidase (GTHPe), EC 1.11.1.9
   2 Reduced glutathione + Hydrogen peroxide -> Oxidized glutathione + 2 H2O  (extracellular space)
   Genes: k79_43_31
2. Glutathione peridoxase (GTHPi), EC 1.11.1.9
   2 Reduced glutathione + Hydrogen peroxide -> Oxidized glutathione + 2 H2O  (cytosol)
   Genes: k79_33_24 or k79_43_31 or k79_63_63

Hydrogen production
1. Bidirectional [NiFe] Hydrogenase (H2ASE_syn), EC 1.12.1.3, 1.12.1.5
   H+ + NADPH <-> Hydrogen + NADP+  (cytosol)
   Genes: k79_74_10 and k79_74_11 and k79_74_2

Lipids
1. 3 hydroxyacyl CoA dehydrogenase (HACOADr)
   3-Hydroxy-2-methylpropanoate + NAD+ -> H+ + S Methylmalonate semialdehyde + NADH  (cytosol)
2. B-ketoacyl synthetase (n-C14:0) (KAS2), EC 2.3.1.41
   Acetyl-CoA + 17 H+ + 6 Malonyl CoA + 12 NADPH -> 6 CO2 + 7 CoA + 5 H2O + 12 NADP+ + Tetradecanoate (n-C14:0)  (cytosol)
   Genes: (k79_24_83 and k79_24_85 and k79_24_86 and k79_24_87) or (k79_24_83 and k79_24_85 and k79_24_86 and k79_24_87 and k79_24_88)

Nitrite metabolism
1. Hydroxylamine reductase (HAMR), EC 1.7.1.10, 1.7.99.1
   2 H+ + Hydroxylamine + NADH <-> H2O + NAD+ + Ammonium  (cytosol)
   Genes: k79_25_8
2. NTRARz
   Nitrate + Reduced thioredoxin -> H2O + Nitrite + Oxidized thioredoxin  (cytosol)
   Genes: k79_63_63

Teichoic acid biosynthesis
1. Trans-hexaprenyltranstransferase (HEXTT), EC 2.5.1.-
   All trans Hexaprenyl diphosphate + Isopentenyl diphosphate -> All-trans-Heptaprenyl diphosphate + Diphosphate  (cytosol)
   Genes: k79_130_18 or k79_13_36

Sulfite metabolism
1. 3-Mercaptopyruvate:Cyanide Sulfurtransferase (HMR_6515)
   Mercaptopyruvate + Sulfite -> Pyruvate + Thiosulfate  (cytosol)

Citrate cycle (TCA cycle)
1. Isocitrate dehydrogenase (NAD) (ICDHx), EC 1.1.1.286, 1.1.1.41
   Isocitrate + NAD+ <-> 2-Oxoglutarate + CO2 + NADH  (cytosol)
   Genes: k79_153_59

Fatty acid elongation
1. B-ketoacyl synthetase (palmitate, n-C16:0) (KAS8), EC 2.3.1.41, 2.3.1.85
   Acetyl-CoA + 20 H+ + 7 Malonyl CoA + 14 NADPH -> 7 CO2 + 8 CoA + 6 H2O + Hexadecanoate (n-C16:0) + 14 NADP+  (cytosol)
   Genes: (k79_24_83 and k79_24_87) or (k79_24_85 and k79_24_86 and k79_24_87) or (k79_24_83 and k79_24_85 and k79_24_86 and k79_24_87 and k79_24_88)

Laminarine Metabolism
1. Laminaribiase (LMN2)
   H2O + Laminaribiose -> 2 D-Glucose  (cytosol)
   Genes: k79_24_5

Photosynthesis
1. Mehler reaction (MEHLER), EC 1.6.3.2
   H+ + NADPH + 0.5 O2 -> H2O + NADP+  (cytosol)
   Genes: k79_79_93

Inositol Metabolism
1. Methylmalonate-semialdehyde dehydrogenase (malonic semialdehyde) (MMSAD3), EC 1.2.1.18, 1.2.1.27
   CoA + Malonate semialdehyde + NAD+ -> Acetyl-CoA + CO2 + NADH  (cytosol)

Propanoate metabolism
1. (S)-Methylmalonate semialdehyde:NAD+ oxidoreductase (CoA-propanoylating) (MMTSAO), EC 1.2.1.27
   CoA + (S)-Methylmalonate semialdehyde + NAD+ -> CO2 + NADH + Propanoyl-CoA  (cytosol)

Nicotinate and nicotinamide metabolism
1. NAPRTase (rev) (NAPRT), EC 2.4.2.11
   H+ + Nicotinate + 5-Phospho-alpha-D-ribose 1-diphosphate <-> Nicotinate D-ribonucleotide + Diphosphate  (cytosol)
   Genes: k79_26_9
2. L-aspartate oxidase (ASPO2), EC 1.4.1.21
   L-Aspartate + NAD+ -> 2 H+ + Iminoaspartate + NADH  (cytosol)

Channel-type facilitator
1. Nitrite transport, extracellular (NARK)
   Nitrite [cytosol] <-> Nitrite [extracellular space]
   Genes: k79_113_23 or k79_134_1
2. Cation Diffusion Facilitator (Cdf) Tcdb:2.A.4.2.3 (r2465_1)
   Zinc [extracellular space] -> Zinc [cytosol]
   Genes: k79_112_28 or k79_119_3 or k79_133_80 or k79_24_7

beta-Alanine metabolism
1. Nalpha-(beta-alanyl)-L-histidine hydrolase IR (NBAHH_ir)
   L-Carnosine + H2O -> Beta-Alanine + L-Histidine  (cytosol)
   Genes: k79_26_12

Respiratory chain
1. NDH 1 (NDH_1)
   3 H+ [cytosol] + Menaquinone 6 [cytosol] + NADPH [cytosol] -> 2 H+ [extracellular space] + Menaquinol 6 [cytosol] + NADP+ [cytosol]
   Genes: k79_74_11

Other
1. Ammomnium proton dissociation (NH3c)
   H+ + Ammonia <-> Ammonium  (cytosol)
   Genes: none (spontaneous)

Biomass and maintenance functions
1. Nucleoside-triphosphatase (ATP) (NTP1), EC 3.6.1.15, 3.6.1.3, 3.6.1.5, 3.6.1.8, 3.6.3.1, 3.6.3.10, 3.6.3.11, 3.6.3.12, 3.6.3.14, 3.6.3.15, 3.6.3.16, 3.6.3.17, 3.6.3.18, 3.6.3.19, 3.6.3.2, 3.6.3.20, 3.6.3.21, 3.6.3.22, 3.6.3.23, 3.6.3.24, 3.6.3.25, 3.6.3.26, 3.6.3.27, 3.6.3.28, 3.6.3.29, 3.6.3.3, 3.6.3.30, 3.6.3.31, 3.6.3.32, 3.6.3.33, 3.6.3.34, 3.6.3.35, 3.6.3.36, 3.6.3.37, 3.6.3.38, 3.6.3.39, 3.6.3.4, 3.6.3.40, 3.6.3.41, 3.6.3.42, 3.6.3.43, 3.6.3.44, 3.6.3.46, 3.6.3.47, 3.6.3.48, 3.6.3.49, 3.6.3.5, 3.6.3.50, 3.6.3.51, 3.6.3.52, 3.6.3.53, 3.6.3.54, 3.6.3.6, 3.6.3.7, 3.6.3.8, 3.6.3.9, 3.6.4.1, 3.6.4.10, 3.6.4.11, 3.6.4.12, 3.6.4.13, 3.6.4.2, 3.6.4.3, 3.6.4.4, 3.6.4.5, 3.6.4.6, 3.6.4.7, 3.6.4.8, 3.6.4.9
   ATP + H2O -> ADP + H+ + Phosphate  (cytosol)
   Genes: k79_126_49 or k79_150_6
2. ATP maintenance requirement (ATPM), EC 3.6.1.15, 3.6.1.3, 3.6.1.5
   ATP + H2O -> ADP + H+ + Phosphate  (cytosol)

ORN transport
1. Ornithine transport via ABC system (ORNabc), EC 3.6.3.21
   ATP [cytosol] + H2O [cytosol] + Ornithine [extracellular space] -> ADP [cytosol] + H+ [cytosol] + Ornithine [cytosol] + Phosphate [cytosol]
   Genes: k79_132_17

Vitamin B6 metabolism
1. P52O
   2-Oxoglutarate + Pyridoxamine 5'-phosphate -> D-Glutamate + Pyridoxal 5'-phosphate  (cytosol)
2. Pyridoxine:NADP+ 4-oxidoreductase (PYDXOR), EC 1.1.1.65
   H+ + NADPH + Pyridoxal -> NADP+ + Pyridoxine  (cytosol)
   Genes: k79_163_6

Porphyrin and chlorophyll metabolism
1. PC2DHG
   Dihydrosirohydrochlorin + NADP+ -> H+ + NADPH + Sirohydrochlorin  (cytosol)
   Genes: k79_43_5

Gluconeogenesis
1. Pyruvate dehydrogenase (lipoamide) (PDHa), EC 1.2.4.1
   H+ + Lipoamide + Pyruvate -> S-Acetyldihydrolipoamide + CO2  (cytosol)
2. Pyruvate dehydrogenase (dihydrolipoamide) reversible (PDHbr), EC 2.3.1.12, 2.3.1.168
   S-Acetyldihydrolipoamide + CoA <-> Acetyl-CoA + Dihydrolipoamide  (cytosol)

Phenylalanine metabolism
1. L-Phenylalanine carboxy-lyase (PHYCBOXL), EC 4.1.1.28, 4.1.1.53
   H+ + L-Phenylalanine -> CO2 + Phenethylamine  (cytosol)
   Genes: k79_93_12
2. Phenethylamine oxidase (PEAMNO), EC 1.4.3.21, 1.4.3.22, 1.4.3.4, 1.4.3.6
   H2O + O2 + Phenethylamine -> Hydrogen peroxide + Ammonium + Phenylacetaldehyde  (cytosol)

Aromatic Compounds Degradation, Homogentisate pathway
1. L Phenylalanine tetrahydrobiopterinoxygen oxidoreductase  Tetrahydromonapterin (PHETHPTOX3)
   O2 + L-Phenylalanine + Tetrahydromonapterin -> Dihydromonapterin + H2O + L-Tyrosine  (cytosol)

Phosphonate and phosphate metabolism
1. PHHL2
   Phosphonoacetaldehyde + H2O + H+ + NAD+ -> NADH + Phosphonoacetate  (cytosol)
   Genes: k79_112_27
2. PHHL
   H2O + Phosphonoacetate <-> Acetate + 3 H+ + Phosphate  (cytosol)
   Genes: k79_122_50

Inorganic polyphosphates metabolism
1. Polyphosphate utilization  GDP dependent (PPK50_B)
   47 GDP + Polyphosphate 50 -> 47 GTP + Inorganic triphosphate  (cytosol)
   Genes: k79_84_34
2. Polyphosphate kinase  PolyP synthesis (PPK50r)
   47 ATP + Inorganic triphosphate <-> 47 ADP + Polyphosphate 50  (cytosol)
   Genes: k79_84_34

CoA Biosynthesis
1. 4'-Phosphopantothenate:L-cysteine ligase (PPNCL3), EC 6.3.2.5
   D-4'-Phosphopantothenate + ATP + L-Cysteine -> N-((R)-4-Phosphopantothenoyl)-L-cysteine + AMP + H+ + Diphosphate  (cytosol)
   Genes: k79_62_10

Translation
1. Pseudouridylate synthase (PSUDS)
   Alpha-D-Ribose 5-phosphate + Uracil -> H2O + Pseudouridine 5 phosphate  (cytosol)
   Genes: k79_150_16 or k79_66_11

Raffinose Metabolism
1. Raffinose hydrolyzing enzyme (RAFH), EC 3.2.1.26
   H2O + Raffinose -> D-Fructose + Melibiose  (cytosol)
   Genes: k79_102_3 or k79_156_24 or k79_92_4

Alternate Carbon source
1. Raffinose hydrolase (RAFHpp), EC 3.2.1.26
   H2O + Raffinose -> D-Fructose + Melibiose  (periplasm)
   Genes: k79_92_4

Glycogen and sucrose metabolism
1. Sucrose-phosphate phosphatase (SPP), EC 3.1.3.24
   H2O + Sucrose 6-phosphate -> Phosphate + Sucrose  (cytosol)
   Genes: k79_13_37

Thiamin Biosynthesis
1. THZSN
   L-Cysteine + 1-deoxy-D-xylulose + L-Tyrosine -> 4-Hydroxy-benzyl alcohol + 4-Methyl-5-(2-hydroxyethyl)-thiazole + CO2 + H2O + 2 H+ + Ammonium + Pyruvate  (cytosol)
   Genes: k79_79_32

Aminosugar metabolism
1. UDP-N-acetyl-D-glucosamine 2-epimerase (Hydrolysis) (UAG2EMA), EC 3.2.1.183, 5.1.3.14, 5.1.3.7
   H2O + UDP-N-acetyl-D-glucosamine <-> N-Acetyl-D-mannosamine + H+ + UDP  (cytosol)
   Genes: k79_33_5 or k79_59_23
2. UDP-N-acetylglucosamine 4-epimerase (UAG4Ei), EC 5.1.3.2, 5.1.3.7
   UDP-N-acetyl-D-glucosamine <-> UDP-N-acetyl-D-galactosamine  (cytosol)
   Genes: k79_21_45 or k79_33_5 or k79_5_12

Amino sugar and nucleotide sugar metabolism
1. UAGHD
   H+ + NADH + UDP-N-acetyl-3-O-(1-carboxyvinyl)-D-glucosamine -> NAD+ + UDP-N-acetylmuramate  (cytosol)
   Genes: k79_25_35

Peptidoglycan Metabolism
1. UDP-N-acetylglucosamine-N-acetylmuramyl-(pentapeptide)pyrophosphoryl-undecaprenol N-acetylglucosamine transferase (UAGPT2), EC 2.4.1.227
   Undecaprenyl-diphospho-N-acetylmuramoyl-L-alanyl-gamma-D-glutamyl-L-lysyl-D-alanyl-D-alanine + UDP-N-acetyl-D-glucosamine -> H+ + Undecaprenyl-diphospho-N-acetylmuramoyl-(N-acetylglucosamine)-L-alanyl-gamma-D-glutamyl-L-lysyl-D-alanyl-D-alanine + UDP  (cytosol)
   Genes: k79_25_34